Cardiolipin Biosynthesis CL(a-13:0/i-12:0/i-21:0/a-21:0)[rac] (SMP0375755)

Organism: Homo sapiens
Category: Metabolite Pathway / Metabolic

Summary:
Cardiolipin (CL) is an important component of the inner mitochondrial membrane where it constitutes about 20% of the total lipid composition. It is essential for the optimal function of numerous enzymes that are involved in mitochondrial energy metabolism (Wikipedia). Cardiolipin biosynthesis occurs mainly in the mitochondria, but there also exists an alternative synthesis route for CDP-diacylglycerol that takes place in the endoplasmic reticulum. This second route may supplement this pathway. All membrane-localized enzymes are coloured dark green in the image. First, dihydroxyacetone phosphate (or glycerone phosphate) from glycolysis is used by the cytosolic enzyme glycerol-3-phosphate dehydrogenase [NAD(+)] to synthesize sn-glycerol 3-phosphate. Second, the mitochondrial outer membrane enzyme glycerol-3-phosphate acyltransferase esterifies an acyl-group to the sn-1 position of sn-glycerol 3-phosphate to form 1-acyl-sn-glycerol 3-phosphate (lysophosphatidic acid or LPA). Third, the enzyme 1-acyl-sn-glycerol-3-phosphate acyltransferase converts LPA into phosphatidic acid (PA or 1,2-diacyl-sn-glycerol 3-phosphate) by esterifying an acyl-group to the sn-2 position of the glycerol backbone. PA is then transferred to the inner mitochondrial membrane to continue cardiolipin synthesis. Fourth, magnesium-dependent phosphatidate cytidylyltransferase catalyzes the conversion of PA into CDP-diacylglycerol. Fifth, CDP-diacylglycerol--glycerol-3-phosphate 3-phosphatidyltransferase synthesizes phosphatidylglycerophosphate (PGP). Sixth, phosphatidylglycerophosphatase and protein-tyrosine phosphatase dephosphorylates PGP to form phosphatidylglycerol (PG). Last, cardiolipin synthase catalyzes the synthesis of cardiolipin by transferring a phosphatidyl group from a second CDP-diacylglycerol to PG. It requires a divalent metal cation cofactor.

Proteins:
Glycerol-3-phosphate dehydrogenase [NAD(+)], cytoplasmic (GPD1, P21695); 1-Acyl-sn-glycerol-3-phosphate acyltransferase epsilon (AGPAT5, Q9NUQ2); Phosphatidate cytidylyltransferase 2 (CDS2, O95674); CDP-diacylglycerol--glycerol-3-phosphate 3-phosphatidyltransferase, mitochondrial (PGS1, Q32NB8); Phosphatidylglycerophosphatase and protein-tyrosine phosphatase 1 (PTPMT1, Q8WUK0); Cardiolipin synthase (CRLS1, Q9UJA2); Glycerol-3-phosphate acyltransferase

Genes in the diagram:
GPAM

Metabolites:
Anteisotridecanoyl-CoA; CDP-DG(a-13:0/i-12:0); CDP-DG(i-21:0/a-21:0); Coenzyme A; Cytidine monophosphate; Cytidine triphosphate; Dihydroxyacetone phosphate; Glycerol 3-phosphate; Hydrogen Ion; Isododecanoyl-CoA; LysoPA(a-13:0/0:0); NAD; NADH; PA(a-13:0/i-12:0); PG(16:0/16:0); PGP(a-13:0/i-12:0); Phosphate; Pyrophosphate; Water

Reactions among these elements:
1. Dihydroxyacetone phosphate + NADH => Glycerol 3-phosphate + NAD; catalyst: Glycerol-3-phosphate dehydrogenase [NAD(+)], cytoplasmic (GPD1)
2. Anteisotridecanoyl-CoA + Glycerol 3-phosphate => Coenzyme A + LysoPA(a-13:0/0:0); catalyst: Glycerol-3-phosphate acyltransferase (GPAM)
3. LysoPA(a-13:0/0:0) + Isododecanoyl-CoA => PA(a-13:0/i-12:0) + Coenzyme A; catalyst: 1-Acyl-sn-glycerol-3-phosphate acyltransferase epsilon (AGPAT5)
4. Cytidine triphosphate + PA(a-13:0/i-12:0) => Pyrophosphate + CDP-DG(a-13:0/i-12:0); catalyst: Phosphatidate cytidylyltransferase 2 (CDS2)
5. CDP-DG(a-13:0/i-12:0) + Glycerol 3-phosphate => PGP(a-13:0/i-12:0) + Cytidine monophosphate; catalyst: CDP-diacylglycerol--glycerol-3-phosphate 3-phosphatidyltransferase, mitochondrial (PGS1)

References:
PMID 16678169, PMID 21173190, PMID 22409430, PMID 16460752, PMID 24549054, PMID 7772607, PMID 14702039, PMID 17974005